P. pastoris model iMT1026 v3 (27410/group-assignment-2021-group-8-malonic-acid-in-k-phaffii): Reactions with no subsystem
Organism: Komagataella phaffii GS115
24 reactions and 15 genes.

- Acetyl-CoA + Ethanol -> CoA + ethylacetate in the cytosol. Acetyl-CoA:alcohol O-acetyltransferase (EC 2.3.1.84), no gene assigned.
- Acetyl-CoA + 2-methyl-1-butanol -> CoA + 2-methylbutyl acetate in the cytosol. Alcohol Acetyltransferase (2-methylbutanol), no gene assigned.
- Acetyl-CoA + 2-Phenylethanol -> CoA + Phenethyl acetate in the cytosol. Alcohol Acetyltransferase (Phenylethanol alcohol), no gene assigned.
- Acetyl-CoA + Isoamyl alcohol -> CoA + Isoamyl acetate in the cytosol. Isoamyl acetate-hydrolyzing esterase, no gene assigned.
- Acetyl-CoA + Isobutyl alcohol -> CoA + isobutyl acetate in the cytosol. Isobutyl acetate-hydrolyzing esterase, no gene assigned.
- H2O + Pectin -> D-Galacturonate in the extracellular space. Pectin hydrolase, no gene assigned.
- H2O2 + Reduced thioredoxin -> 2 H2O + Oxidized thioredoxin in the cytosol. hydrogen peroxide reductase (thioredoxin) (EC 1.11.1.15, 1.11.1.16), encoded by PAS_chr2-2_0220 or PAS_chr4_0284.
- S-Adenosyl-L-methionine + trans-Aconitate -> S-Adenosyl-L-homocysteine + E-3-carboxyl-2-pentenedioate 5-methyl ester in the cytosol. trans-aconitate 3-methyltransferase (EC 2.1.1.145), encoded by PAS_chr3_0330.
- H2O + 2-Deoxy-D-glucose 6-phosphate -> Phosphate + 2-Deoxy-D-glucose in the cytosol. 2-deoxyglucose-6-phosphatase (EC 3.1.3.68), encoded by PAS_chr2-1_0016.
- H2O2 + Reduced thioredoxin <-> 2 H2O + Oxidized thioredoxin in the mitochondria. hydrogen peroxide reductase (thioredoxin), mitochondrial (EC 1.11.1.15, 1.11.1.16), encoded by PAS_chr4_0284 or PAS_chr3_0906.
- Reduced thioredoxin + H2O2 -> 2 H2O + Oxidized thioredoxin in the nucleus. Thioredoxin, nuclear, irreversible (EC 1.11.1.15, 1.11.1.16), encoded by PAS_chr4_0284 or PAS_chr1-1_0155.
- H2O2 + Reduced thioredoxin <-> 2 H2O + Oxidized thioredoxin in the peroxisome. hydrogen peroxide reductase (thioredoxin), peroxisomal (EC 1.11.1.15, 1.11.1.16), encoded by PAS_chr4_0284 or PAS_chr1-4_0659.
- Ubiquinone-6 + Reduced electron-transferring flavoprotein <-> Ubiquinol-6 + Electron-transferring flavoprotein in the mitochondria. Electron transfer flavoprotein-ubiquinone oxidoreductase (EC 1.5.5.1), encoded by PAS_chr1-4_0058.
- 4 H+ + Oxygen + 4 Fe2+ -> 2 H2O + 4 Fe3+ in the cytosol. L-ascorbate:oxygen oxidoreductase (EC 1.16.3.1), encoded by PAS_chr2-1_0787 or Q9C1Z1_PICPA.
- H+ + 2 Reduced ferredoxin + NADP <-> 2 Oxidized ferredoxin + NADPH in the cytosol. frdo (EC 1.18.1.2), encoded by PAS_chr3_0058.
- 2 Oxygen + NADH + 2 Nitric oxide <-> H+ + NAD+ + 2 Nitrate in the cytosol. nitric oxide dioxygenase (EC 1.14.12.17), encoded by PAS_chr1-4_0188.
- H2O + NAD+ + Hypotaurine -> H+ + NADH + Taurine in the cytosol. hypotaurine:NAD+ oxidoreductase (EC 1.8.1.3), no gene assigned.
- NAD+ + 3-Oxo-5alpha-steroid <-> H+ + NADH + 3-Oxo-delta4-steroid in the cytosol. 3-Oxo-5alpha-steroid:(acceptor) delta4-oxidoreductase (EC 1.3.99.5), encoded by PAS_chr1-4_0673.
- H2O + 4-Nitrophenyl phosphate -> H+ + Phosphate + 4-Nitrophenol in the cytosol. 4-Nitrophenyl phosphate phosphohydrolase (EC 3.1.3.41), encoded by PAS_chr2-2_0034.
- H+ + Sulfite + Mercaptopyruvate -> Pyruvate + Thiosulfate in the cytosol. 3-Mercaptopyruvate:cyanide sulfurtransferase (EC 2.8.1.2), encoded by PAS_chr2-1_0698.
- Formate + NADP -> CO2 + NADPH in the cytosol. Formate dehydrogenase (quinone-8: 2 protons) (EC 1.2.2.1), no gene assigned.
- S-(Hydroxymethyl)glutathione + NADP -> S-Formylglutathione + H+ + NADPH in the cytosol. FALDH22, no gene assigned.
- L-Malate + NADP -> Oxaloacetate + H+ + NADPH in the cytosol. Malate dehydrogenase (ubiquinone 8 as acceptor), no gene assigned.
- 3-Oxopropanoate [cytosol] + NADP [cytosol] + H2O [vacuole] <-> Malonate [cytosol] + NADPH [cytosol] + 2 H+ [cytosol]. Mals, no gene assigned.